Transport, Inner Membrane in Mogibacterium timidum ATCC 33093
Subsystem of EMBL GEMs Mogibacterium timidum ATCC 33093, a genome-scale metabolic model of Mogibacterium timidum ATCC 33093. It holds 71 reactions and 15 genes.
The model file names no subsystems; reactions are grouped by the subsystem or pathway that their identifiers have in BiGG, VMH, KEGG or MetaCyc, so a group may be only a fragment of its pathway.

- 2-dodecanoyl-sn-glycerol 3-phosphate [periplasm] -> 2-dodecanoyl-sn-glycerol 3-phosphate [cytosol]. 2-Acyl-sn-glycero-3-phosphatidate (n-C12:0) transporter via facilitated diffusion (periplasm), no gene assigned.
- 2-tetradecanoyl-sn-glycerol 3-phosphate [periplasm] -> 2-tetradecanoyl-sn-glycerol 3-phosphate [cytosol]. 2-Acyl-sn-glycero-3-phosphatidate (n-C14:0) transporter via facilitated diffusion (periplasm), no gene assigned.
- 2-tetradec-7-enoyl-sn-glycerol 3-phosphate [periplasm] -> 2-tetradec-7-enoyl-sn-glycerol 3-phosphate [cytosol]. 2-Acyl-sn-glycero-3-phosphatidate (n-C14:1) transporter via facilitated diffusion (periplasm), no gene assigned.
- 2-hexadecanoyl-sn-glycerol 3-phosphate [periplasm] -> 2-hexadecanoyl-sn-glycerol 3-phosphate [cytosol]. 2-Acyl-sn-glycero-3-phosphatidate (n-C16:0) transporter via facilitated diffusion (periplasm), no gene assigned.
- 2-hexadec-9-enoyl-sn-glycerol 3-phosphate [periplasm] -> 2-hexadec-9-enoyl-sn-glycerol 3-phosphate [cytosol]. 2-Acyl-sn-glycero-3-phosphatidate (n-C16:1) transporter via facilitated diffusion (periplasm), no gene assigned.
- 2-octadecanoyl-sn-glycerol 3-phosphate [periplasm] -> 2-octadecanoyl-sn-glycerol 3-phosphate [cytosol]. 2-Acyl-sn-glycero-3-phosphatidate (n-C18:0) transporter via facilitated diffusion (periplasm), no gene assigned.
- 2-octadec-11-enoyl-sn-glycerol 3-phosphate [periplasm] -> 2-octadec-11-enoyl-sn-glycerol 3-phosphate [cytosol]. 2-Acyl-sn-glycero-3-phosphatidate (n-C18:1) transporter via facilitated diffusion (periplasm), no gene assigned.
- 2-Acyl-sn-glycero-3-phosphoethanolamine (n-C12:0) [periplasm] -> 2-Acyl-sn-glycero-3-phosphoethanolamine (n-C12:0) [cytosol]. 2-Acyl-sn-glycero-3-phosphoethanolamine (n-C12:0) transporter via facilitated diffusion (periplasm), no gene assigned.
- 2-Acyl-sn-glycero-3-phosphoethanolamine (n-C14:0) [periplasm] -> 2-Acyl-sn-glycero-3-phosphoethanolamine (n-C14:0) [cytosol]. 2-Acyl-sn-glycero-3-phosphoethanolamine (n-C14:0) transporter via facilitated diffusion (periplasm), no gene assigned.
- 2-Acyl-sn-glycero-3-phosphoethanolamine (n-C14:1) [periplasm] -> 2-Acyl-sn-glycero-3-phosphoethanolamine (n-C14:1) [cytosol]. 2-Acyl-sn-glycero-3-phosphoethanolamine (n-C14:1) transporter via facilitated diffusion (periplasm), no gene assigned.
- 2-Acyl-sn-glycero-3-phosphoethanolamine (n-C16:0) [periplasm] -> 2-Acyl-sn-glycero-3-phosphoethanolamine (n-C16:0) [cytosol]. 2-Acyl-sn-glycero-3-phosphoethanolamine (n-C16:0) transporter via facilitated diffusion (periplasm), no gene assigned.
- 2-Acyl-sn-glycero-3-phosphoethanolamine (n-C16:1) [periplasm] -> 2-Acyl-sn-glycero-3-phosphoethanolamine (n-C16:1) [cytosol]. 2-Acyl-sn-glycero-3-phosphoethanolamine (n-C16:1) transporter via facilitated diffusion (periplasm), no gene assigned.
- 2-Acyl-sn-glycero-3-phosphoethanolamine (n-C18:0) [periplasm] -> 2-Acyl-sn-glycero-3-phosphoethanolamine (n-C18:0) [cytosol]. 2-Acyl-sn-glycero-3-phosphoethanolamine (n-C18:0) transporter via facilitated diffusion (periplasm), no gene assigned.
- 2-Acyl-sn-glycero-3-phosphoethanolamine (n-C18:1) [periplasm] -> 2-Acyl-sn-glycero-3-phosphoethanolamine (n-C18:1) [cytosol]. 2-Acyl-sn-glycero-3-phosphoethanolamine (n-C18:1) transporter via facilitated diffusion (periplasm), no gene assigned.
- 2-Acyl-sn-glycero-3-phosphoglycerol (n-C12:0) [periplasm] -> 2-Acyl-sn-glycero-3-phosphoglycerol (n-C12:0) [cytosol]. 2-Acyl-sn-glycero-3-phosphoglycerol (n-C12:0) transporter via facilitated diffusion (periplasm), no gene assigned.
- 2-Acyl-sn-glycero-3-phosphoglycerol (n-C14:0) [periplasm] -> 2-Acyl-sn-glycero-3-phosphoglycerol (n-C14:0) [cytosol]. 2-Acyl-sn-glycero-3-phosphoglycerol (n-C14:0) transporter via facilitated diffusion (periplasm), no gene assigned.
- 2-Acyl-sn-glycero-3-phosphoglycerol (n-C14:1) [periplasm] -> 2-Acyl-sn-glycero-3-phosphoglycerol (n-C14:1) [cytosol]. 2-Acyl-sn-glycero-3-phosphoglycerol (n-C14:1) transporter via facilitated diffusion (periplasm), no gene assigned.
- 2-Acyl-sn-glycero-3-phosphoglycerol (n-C16:0) [periplasm] -> 2-Acyl-sn-glycero-3-phosphoglycerol (n-C16:0) [cytosol]. 2-Acyl-sn-glycero-3-phosphoglycerol (n-C16:0) transporter via facilitated diffusion (periplasm), no gene assigned.
- 2-Acyl-sn-glycero-3-phosphoglycerol (n-C16:1) [periplasm] -> 2-Acyl-sn-glycero-3-phosphoglycerol (n-C16:1) [cytosol]. 2-Acyl-sn-glycero-3-phosphoglycerol (n-C16:1) transporter via facilitated diffusion (periplasm), no gene assigned.
- 2-Acyl-sn-glycero-3-phosphoglycerol (n-C18:0) [periplasm] -> 2-Acyl-sn-glycero-3-phosphoglycerol (n-C18:0) [cytosol]. 2-Acyl-sn-glycero-3-phosphoglycerol (n-C18:0) transporter via facilitated diffusion (periplasm), no gene assigned.
- 2-Acyl-sn-glycero-3-phosphoglycerol (n-C18:1) [periplasm] -> 2-Acyl-sn-glycero-3-phosphoglycerol (n-C18:1) [cytosol]. 2-Acyl-sn-glycero-3-phosphoglycerol (n-C18:1) transporter via facilitated diffusion (periplasm), no gene assigned.
- H+ [periplasm] + 3-Methylbutanoic acid [periplasm] -> H+ [cytosol] + 3-Methylbutanoic acid [cytosol]. H+/Isovalerate symport (periplasm), no gene assigned.
- H+ [periplasm] + 3-Oxoadipate [periplasm] <-> H+ [cytosol] + 3-Oxoadipate [cytosol]. 3OXOADPt LPAREN pp RPAREN, no gene assigned.
- Adenine [periplasm] + H+ [periplasm] <-> Adenine [cytosol] + H+ [cytosol]. Adenine transport via proton symport (reversible) (periplasm), encoded by HMPREF0581_RS04190 [WP_009644299_1].
- L-Alanine [periplasm] + Sodium [periplasm] -> L-Alanine [cytosol] + Sodium [cytosol]. L-alanine transport in via sodium symport (periplasm), encoded by HMPREF0581_RS00330 [WP_009643779_1].
- L-Aspartate [periplasm] + H+ [periplasm] -> L-Aspartate [cytosol] + H+ [cytosol]. L-aspartate transport in via proton symport (periplasm), encoded by WP_084645291.1.
- Catechol [periplasm] <-> Catechol [cytosol]. Catechol transport via diffusion   periplasm, no gene assigned.
- ATP [cytosol] + H2O [cytosol] + L-Cysteine [periplasm] -> ADP [cytosol] + L-Cysteine [cytosol] + H+ [cytosol] + Phosphate [cytosol]. L-cysteine uptake via ABC system (periplasm) (EC 3.6.3.21), encoded by HMPREF0581_RS07675 [WP_009643713_1] and HMPREF0581_RS03055 [WP_009643881_1] and HMPREF0581_RS03050 [WP_051426906_1].
- GTP [cytosol] + H2O [cytosol] + Fe3+ [periplasm] -> Fe3+ [cytosol] + GDP [cytosol] + H+ [cytosol] + Phosphate [cytosol]. Iron (III) transport via ABC system (GTP) (periplasm), encoded by ychF [WP_009643563_1].
- 4-Aminobutanoate [cytosol] + L-Glutamate [periplasm] <-> L-Glutamate [cytosol] + 4-Aminobutanoate [periplasm]. 4-aminobutyrate/glutamate antiport (periplasm), encoded by HMPREF0581_RS04375 [WP_009644359_1].
- L-Glutamate [periplasm] + H+ [periplasm] <-> L-Glutamate [cytosol] + H+ [cytosol]. L-glutamate transport via proton symport, reversible (periplasm), encoded by WP_084645291.1.
- Glycine [periplasm] + Sodium [periplasm] -> Glycine [cytosol] + Sodium [cytosol]. Glycine transport in via sodium symport (periplasm), encoded by HMPREF0581_RS00330 [WP_009643779_1].
- H2O [periplasm] <-> H2O [cytosol]. H2O transport via diffusion (periplasm), spontaneous (no gene).
- H+ [periplasm] + Hexanoate (n-C6:0) [periplasm] <-> H+ [cytosol] + Hexanoate (n-C6:0) [cytosol]. Hexanoate transport via proton symport, reversible (periplasm), no gene assigned.
- L-alanine-L-glutamate [periplasm] + H+ [periplasm] -> L-alanine-L-glutamate [cytosol] + H+ [cytosol]. L-alanyl-L-glutamate transport in via proton symport (periplasm), encoded by HMPREF0581_RS03920 [WP_009643856_1] or HMPREF0581_RS08125 [WP_009644365_1].
- H+ [periplasm] + Lipoate [periplasm] -> H+ [cytosol] + Lipoate [cytosol]. Lipoate transport via proton symport (periplasm), no gene assigned.
- Nicotinate [periplasm] -> Nicotinate [cytosol]. Nicotinic acid uptake (periplasm), no gene assigned.
- ATP [cytosol] + H2O [cytosol] + 1,2-didodecanoyl-sn-glycerol 3-phosphate [cytosol] -> ADP [cytosol] + H+ [cytosol] + Phosphate [cytosol] + 1,2-didodecanoyl-sn-glycerol 3-phosphate [periplasm]. Phosphatidate transport via ABC system (n-C12:0, periplasm), encoded by HMPREF0581_RS01480 [WP_036379826_1] or HMPREF0581_RS02795 [WP_036380190_1].
- ATP [cytosol] + H2O [cytosol] + 1,2-ditetradecanoyl-sn-glycerol 3-phosphate [cytosol] -> ADP [cytosol] + H+ [cytosol] + Phosphate [cytosol] + 1,2-ditetradecanoyl-sn-glycerol 3-phosphate [periplasm]. Phosphatidate transport via ABC system (n-C14:0, periplasm), encoded by HMPREF0581_RS01480 [WP_036379826_1] or HMPREF0581_RS02795 [WP_036380190_1].
- ATP [cytosol] + H2O [cytosol] + 1,2-ditetradec-7-enoyl-sn-glycerol 3-phosphate [cytosol] -> ADP [cytosol] + H+ [cytosol] + Phosphate [cytosol] + 1,2-ditetradec-7-enoyl-sn-glycerol 3-phosphate [periplasm]. Phosphatidate transport via ABC system (n-C14:1, periplasm), encoded by HMPREF0581_RS01480 [WP_036379826_1] or HMPREF0581_RS02795 [WP_036380190_1].
- ATP [cytosol] + H2O [cytosol] + 1,2-dihexadecanoyl-sn-glycerol 3-phosphate [cytosol] -> ADP [cytosol] + H+ [cytosol] + Phosphate [cytosol] + 1,2-dihexadecanoyl-sn-glycerol 3-phosphate [periplasm]. Phosphatidate transport via ABC system (n-C16:0, periplasm), encoded by HMPREF0581_RS01480 [WP_036379826_1] or HMPREF0581_RS02795 [WP_036380190_1].
- ATP [cytosol] + H2O [cytosol] + 1,2-dihexadec-9-enoyl-sn-glycerol 3-phosphate [cytosol] -> ADP [cytosol] + H+ [cytosol] + Phosphate [cytosol] + 1,2-dihexadec-9-enoyl-sn-glycerol 3-phosphate [periplasm]. Phosphatidate transport via ABC system (n-C16:1, periplasm), encoded by HMPREF0581_RS01480 [WP_036379826_1] or HMPREF0581_RS02795 [WP_036380190_1].
- ATP [cytosol] + H2O [cytosol] + 1,2-dioctadecanoyl-sn-glycerol 3-phosphate [cytosol] -> ADP [cytosol] + H+ [cytosol] + Phosphate [cytosol] + 1,2-dioctadecanoyl-sn-glycerol 3-phosphate [periplasm]. Phosphatidate transport via ABC system (n-C18:0, periplasm), encoded by HMPREF0581_RS01480 [WP_036379826_1] or HMPREF0581_RS02795 [WP_036380190_1].
- ATP [cytosol] + H2O [cytosol] + 1,2-dioctadec-11-enoyl-sn-glycerol 3-phosphate [cytosol] -> ADP [cytosol] + H+ [cytosol] + Phosphate [cytosol] + 1,2-dioctadec-11-enoyl-sn-glycerol 3-phosphate [periplasm]. Phosphatidate transport via ABC system (n-C18:1, periplasm), encoded by HMPREF0581_RS01480 [WP_036379826_1] or HMPREF0581_RS02795 [WP_036380190_1].
- ATP [cytosol] + H2O [cytosol] + Phosphatidylethanolamine (didodecanoyl, n-C12:0) [cytosol] -> ADP [cytosol] + H+ [cytosol] + Phosphate [cytosol] + Phosphatidylethanolamine (didodecanoyl, n-C12:0) [periplasm]. Phosphatidylethanolamine transport via ABC system (n-C12:0, periplasm), encoded by HMPREF0581_RS01480 [WP_036379826_1] or HMPREF0581_RS02795 [WP_036380190_1].
- ATP [cytosol] + H2O [cytosol] + Phosphatidylethanolamine (ditetradecanoyl, n-C14:0) [cytosol] -> ADP [cytosol] + H+ [cytosol] + Phosphate [cytosol] + Phosphatidylethanolamine (ditetradecanoyl, n-C14:0) [periplasm]. Phosphatidylethanolamine transport via ABC system (n-C14:0, periplasm), encoded by HMPREF0581_RS01480 [WP_036379826_1] or HMPREF0581_RS02795 [WP_036380190_1].
- ATP [cytosol] + H2O [cytosol] + Phosphatidylethanolamine (ditetradec-7-enoyl, n-C14:1) [cytosol] -> ADP [cytosol] + H+ [cytosol] + Phosphate [cytosol] + Phosphatidylethanolamine (ditetradec-7-enoyl, n-C14:1) [periplasm]. Phosphatidylethanolamine transport via ABC system (n-C14:1, periplasm), encoded by HMPREF0581_RS01480 [WP_036379826_1] or HMPREF0581_RS02795 [WP_036380190_1].
- ATP [cytosol] + H2O [cytosol] + Phosphatidylethanolamine (dihexadecanoyl, n-C16:0) [cytosol] -> ADP [cytosol] + H+ [cytosol] + Phosphate [cytosol] + Phosphatidylethanolamine (dihexadecanoyl, n-C16:0) [periplasm]. Phosphatidylethanolamine transport via ABC system (n-C16:0, periplasm), encoded by HMPREF0581_RS01480 [WP_036379826_1] or HMPREF0581_RS02795 [WP_036380190_1].
- ATP [cytosol] + H2O [cytosol] + Phosphatidylethanolamine (dihexadec-9enoyl, n-C16:1) [cytosol] -> ADP [cytosol] + H+ [cytosol] + Phosphate [cytosol] + Phosphatidylethanolamine (dihexadec-9enoyl, n-C16:1) [periplasm]. Phosphatidylethanolamine transport via ABC system (n-C16:1, periplasm), encoded by HMPREF0581_RS01480 [WP_036379826_1] or HMPREF0581_RS02795 [WP_036380190_1].
- ATP [cytosol] + H2O [cytosol] + Phosphatidylethanolamine (dioctadecanoyl, n-C18:0) [cytosol] -> ADP [cytosol] + H+ [cytosol] + Phosphate [cytosol] + Phosphatidylethanolamine (dioctadecanoyl, n-C18:0) [periplasm]. Phosphatidylethanolamine transport via ABC system (n-C18:0, periplasm), encoded by HMPREF0581_RS01480 [WP_036379826_1] or HMPREF0581_RS02795 [WP_036380190_1].
- ATP [cytosol] + H2O [cytosol] + Phosphatidylethanolamine (dioctadec-11-enoyl, n-C18:1) [cytosol] -> ADP [cytosol] + H+ [cytosol] + Phosphate [cytosol] + Phosphatidylethanolamine (dioctadec-11-enoyl, n-C18:1) [periplasm]. Phosphatidylethanolamine transport via ABC system (n-C18:1, periplasm), encoded by HMPREF0581_RS01480 [WP_036379826_1] or HMPREF0581_RS02795 [WP_036380190_1].
- ATP [cytosol] + H2O [cytosol] + Phosphatidylglycerol (didodecanoyl, n-C12:0) [cytosol] -> ADP [cytosol] + H+ [cytosol] + Phosphate [cytosol] + Phosphatidylglycerol (didodecanoyl, n-C12:0) [periplasm]. Phosphatidylglycerol transport via ABC system (n-C12:0, periplasm), encoded by HMPREF0581_RS01480 [WP_036379826_1] or HMPREF0581_RS02795 [WP_036380190_1].
- ATP [cytosol] + H2O [cytosol] + Phosphatidylglycerol (ditetradecanoyl, n-C14:0) [cytosol] -> ADP [cytosol] + H+ [cytosol] + Phosphate [cytosol] + Phosphatidylglycerol (ditetradecanoyl, n-C14:0) [periplasm]. Phosphatidylglycerol transport via ABC system (n-C14:0, periplasm), encoded by HMPREF0581_RS01480 [WP_036379826_1] or HMPREF0581_RS02795 [WP_036380190_1].
- ATP [cytosol] + H2O [cytosol] + Phosphatidylglycerol (ditetradec-7-enoyl, n-C14:1) [cytosol] -> ADP [cytosol] + H+ [cytosol] + Phosphate [cytosol] + Phosphatidylglycerol (ditetradec-7-enoyl, n-C14:1) [periplasm]. Phosphatidylglycerol transport via ABC system (n-C14:1, periplasm), encoded by HMPREF0581_RS01480 [WP_036379826_1] or HMPREF0581_RS02795 [WP_036380190_1].
- ATP [cytosol] + H2O [cytosol] + Phosphatidylglycerol (dihexadecanoyl, n-C16:0) [cytosol] -> ADP [cytosol] + H+ [cytosol] + Phosphate [cytosol] + Phosphatidylglycerol (dihexadecanoyl, n-C16:0) [periplasm]. Phosphatidylglycerol transport via ABC system (n-C16:0, periplasm), encoded by HMPREF0581_RS01480 [WP_036379826_1] or HMPREF0581_RS02795 [WP_036380190_1].
- ATP [cytosol] + H2O [cytosol] + Phosphatidylglycerol (dihexadec-9-enoyl, n-C16:1) [cytosol] -> ADP [cytosol] + H+ [cytosol] + Phosphate [cytosol] + Phosphatidylglycerol (dihexadec-9-enoyl, n-C16:1) [periplasm]. Phosphatidylglycerol transport via ABC system (n-C16:1, periplasm), encoded by HMPREF0581_RS01480 [WP_036379826_1] or HMPREF0581_RS02795 [WP_036380190_1].
- ATP [cytosol] + H2O [cytosol] + Phosphatidylglycerol (dioctadecanoyl, n-C18:0) [cytosol] -> ADP [cytosol] + H+ [cytosol] + Phosphate [cytosol] + Phosphatidylglycerol (dioctadecanoyl, n-C18:0) [periplasm]. Phosphatidylglycerol transport via ABC system (n-C18:0, periplasm), encoded by HMPREF0581_RS01480 [WP_036379826_1] or HMPREF0581_RS02795 [WP_036380190_1].
- ATP [cytosol] + H2O [cytosol] + Phosphatidylglycerol (dioctadec-11-enoyl, n-C18:1) [cytosol] -> ADP [cytosol] + H+ [cytosol] + Phosphate [cytosol] + Phosphatidylglycerol (dioctadec-11-enoyl, n-C18:1) [periplasm]. Phosphatidylglycerol transport via ABC system (n-C18:1, periplasm), encoded by HMPREF0581_RS01480 [WP_036379826_1] or HMPREF0581_RS02795 [WP_036380190_1].
- ATP [cytosol] + H2O [cytosol] + Phosphatidylglycerophosphate (didodecanoyl, n-C12:0) [cytosol] -> ADP [cytosol] + H+ [cytosol] + Phosphate [cytosol] + Phosphatidylglycerophosphate (didodecanoyl, n-C12:0) [periplasm]. Phosphatidylglycerophosphate transport via ABC system (n-C12:0, periplasm), encoded by HMPREF0581_RS01480 [WP_036379826_1] or HMPREF0581_RS02795 [WP_036380190_1].
- ATP [cytosol] + H2O [cytosol] + Phosphatidylglycerophosphate (ditetradecanoyl, n-C14:0) [cytosol] -> ADP [cytosol] + H+ [cytosol] + Phosphate [cytosol] + Phosphatidylglycerophosphate (ditetradecanoyl, n-C14:0) [periplasm]. Phosphatidylglycerophosphate transport via ABC system (n-C14:0, periplasm), encoded by HMPREF0581_RS01480 [WP_036379826_1] or HMPREF0581_RS02795 [WP_036380190_1].
- ATP [cytosol] + H2O [cytosol] + Phosphatidylglycerophosphate (ditetradec-7-enoyl, n-C14:1) [cytosol] -> ADP [cytosol] + H+ [cytosol] + Phosphate [cytosol] + Phosphatidylglycerophosphate (ditetradec-7-enoyl, n-C14:1) [periplasm]. Phosphatidylglycerophosphate transport via ABC system (n-C14:1, periplasm), encoded by HMPREF0581_RS01480 [WP_036379826_1] or HMPREF0581_RS02795 [WP_036380190_1].
- ATP [cytosol] + H2O [cytosol] + Phosphatidylglycerophosphate (dihexadecanoyl, n-C16:0) [cytosol] -> ADP [cytosol] + H+ [cytosol] + Phosphate [cytosol] + Phosphatidylglycerophosphate (dihexadecanoyl, n-C16:0) [periplasm]. Phosphatidylglycerophosphate transport via ABC system (n-C16:0, periplasm), encoded by HMPREF0581_RS01480 [WP_036379826_1] or HMPREF0581_RS02795 [WP_036380190_1].
- ATP [cytosol] + H2O [cytosol] + Phosphatidylglycerophosphate (dihexadec-9-enoyl, n-C16:1) [cytosol] -> ADP [cytosol] + H+ [cytosol] + Phosphate [cytosol] + Phosphatidylglycerophosphate (dihexadec-9-enoyl, n-C16:1) [periplasm]. Phosphatidylglycerophosphate transport via ABC system (n-C16:1, periplasm), encoded by HMPREF0581_RS01480 [WP_036379826_1] or HMPREF0581_RS02795 [WP_036380190_1].
- ATP [cytosol] + H2O [cytosol] + Phosphatidylglycerophosphate (dioctadecanoyl, n-C18:0) [cytosol] -> ADP [cytosol] + H+ [cytosol] + Phosphate [cytosol] + Phosphatidylglycerophosphate (dioctadecanoyl, n-C18:0) [periplasm]. Phosphatidylglycerophosphate transport via ABC system (n-C18:0, periplasm), encoded by HMPREF0581_RS01480 [WP_036379826_1] or HMPREF0581_RS02795 [WP_036380190_1].
- ATP [cytosol] + H2O [cytosol] + Phosphatidylglycerophosphate (dioctadec-11-enoyl, n-C18:1) [cytosol] -> ADP [cytosol] + H+ [cytosol] + Phosphate [cytosol] + Phosphatidylglycerophosphate (dioctadec-11-enoyl, n-C18:1) [periplasm]. Phosphatidylglycerophosphate transport via ABC system (n-C18:1, periplasm), encoded by HMPREF0581_RS01480 [WP_036379826_1] or HMPREF0581_RS02795 [WP_036380190_1].
- H2O [cytosol] + Diphosphate [cytosol] -> 2 Phosphate [cytosol] + H+ [periplasm]. Inorganic diphosphatase (one proton translocation) (periplasm) (EC 3.6.1.1), encoded by WP_036382066.1.
- Propanal [cytosol] <-> Propanal [periplasm]. Propanal transport via channel (periplasm), no gene assigned.
- Sodium [periplasm] + L-Serine [periplasm] -> Sodium [cytosol] + L-Serine [cytosol]. L-serine via sodium symport (periplasm), encoded by WP_084645372.1.
- Sodium [periplasm] + L-Threonine [periplasm] -> Sodium [cytosol] + L-Threonine [cytosol]. L-threonine  via sodium symport (periplasm), encoded by WP_084645372.1.
- H+ [periplasm] + Melibiose [periplasm] -> H+ [cytosol] + Melibiose [cytosol]. Melibiose transport in via symport (periplasm), encoded by HMPREF0581_RS00755 [WP_036379434_1].
- Melibiose [cytosol] + H+ [periplasm] -> H+ [cytosol] + Melibiose [periplasm]. Melibiose transport in via antiport (periplasm), no gene assigned.